Organism: Homo sapiens
Category: Metabolic

Description
A triglyceride (TG, triacylglycerol, TAG, or triacylglyceride) is an ester derived from glycerol and three fatty acids. Triglycerides are the main constituents of body fat in humans and other animals, as well as vegetable fat. They are also present in the blood to enable the bidirectional transference of adipose fat and blood glucose from the liver, and are a major component of human skin oils. (Wikipedia) De novo biosynthesis of triglycerides is also known as the phosphatidic acid pathway, and it is mainly associated with the liver and adipose tissue. All membrane-localized enzymes are coloured dark green in the image. First, dihydroxyacetone phosphate (or glycerone phosphate) from glycolysis is used by the cytosolic enzyme glycerol-3-phosphate dehydrogenase [NAD(+)] to synthesize sn-glycerol 3-phosphate. Second, the mitochondrial outer membrane enzyme glycerol-3-phosphate acyltransferase esterifies an acyl-group to the sn-1 position of sn-glycerol 3-phosphate to form 1-acyl-sn-glycerol 3-phosphate (lysophosphatidic acid or LPA). The next three steps are localized to the endoplasmic reticulum membrane. The enzyme 1-acyl-sn-glycerol-3-phosphate acyltransferase converts LPA into phosphatidic acid (1,2-diacyl-sn-glycerol 3-phosphate) by esterifying an acyl-group to the sn-2 position of the glycerol backbone. Next, magnesium-dependent phosphatidate phosphatase catalyzes the conversion of phosphatidic acid into diacylglycerol. Last, the enzyme diacylglycerol O-acyltransferase synthesizes triacylglycerol from diacylglycerol and a fatty acyl-CoA.

Proteins
Glycerol-3-phosphate acyltransferase 1, mitochondrial (GPAM, Q9HCL2); Glycerol-3-phosphate dehydrogenase [NAD(+)], cytoplasmic (GPD1, P21695); 1-acyl-sn-glycerol-3-phosphate acyltransferase alpha (AGPAT1, Q99943); Diacylglycerol O-acyltransferase 1 (DGAT1, O75907); Phosphatidate phosphatase LPIN1 (LPIN1, Q14693)

Metabolites
Anteisopentacosanoyl-CoA; Coenzyme A; DG(a-25:0/20:0/0:0); Dihydroxyacetone phosphate; Eicosanoyl-CoA; Glycerol 3-phosphate; Hydrogen Ion; Isoheptadecanoyl-CoA; LPA(a-25:0/0:0); NAD; NADH; PA(a-25:0/20:0); Phosphate; TG(a-25:0/20:0/i-17:0); Water

Reactions
1. NADH + Dihydroxyacetone phosphate + Hydrogen Ion => NAD + Glycerol 3-phosphate; enzyme: Glycerol-3-phosphate dehydrogenase [NAD(+)], cytoplasmic (GPD1)
2. Anteisopentacosanoyl-CoA + Glycerol 3-phosphate => Coenzyme A + LPA(a-25:0/0:0); enzyme: Glycerol-3-phosphate acyltransferase 1, mitochondrial (GPAM)
3. Eicosanoyl-CoA + LPA(a-25:0/0:0) => Coenzyme A + PA(a-25:0/20:0); enzyme: 1-acyl-sn-glycerol-3-phosphate acyltransferase alpha (AGPAT1)
4. Water + PA(a-25:0/20:0) => DG(a-25:0/20:0/0:0) + Phosphate; enzyme: Phosphatidate phosphatase LPIN1 (LPIN1)
5. DG(a-25:0/20:0/0:0) + Isoheptadecanoyl-CoA => Coenzyme A + TG(a-25:0/20:0/i-17:0); enzyme: Diacylglycerol O-acyltransferase 1 (DGAT1)

Linked pathways
Glycolysis via Dihydroxyacetone phosphate

References
PMID 18238778, PMID 21873652, PMID 16214399, PMID 8944226, PMID 24549054, PMID 7772607, PMID 14702039, PMID 17974005

Pathway: De Novo Triacylglycerol Biosynthesis TG(a-25:0/20:0/i-17:0) (SMP0039018, PW039922)